GFM_TBhypometabat3815_SEED_model (celawson87/reverseEcology): Vitamin B6 metabolism
Organism: an organism or community that the file does not name
5 reactions and 4 genes.
The model file names no subsystems; reactions are grouped by the subsystem or pathway that their identifiers have in BiGG, VMH, KEGG or MetaCyc, so a group may be only a fragment of its pathway.

1. O-Phospho-4-hydroxy-L-threonine phospho-lyase (adding water) (rxn03446_c0), EC 4.2.3.1
   H2O + 4-(Phosphonooxy)-threonine -> 4-Hydroxy-L-threonine + H+ + Phosphate  (cytosol_0)
   Genes: kb|g.234910.CDS.1484

2. Pyridoxamine-5'-phosphate:oxygen oxidoreductase (deaminating) (rxn00208_c0), EC 1.4.3.5
   H2O + Pyridoxamine phosphate + O2 -> Pyridoxal phosphate + NH3 + H2O2  (cytosol_0)
   Genes: kb|g.234910.CDS.1476 or kb|g.234910.CDS.879

3. D-erythrose 4-phosphate:NAD+ oxidoreductase (rxn01331_c0), EC 1.2.1.72
   D-Erythrose4-phosphate + H2O + NAD -> 2 H+ + NADH + 4-Phosphoerythronate  (cytosol_0)
   Genes: kb|g.234910.CDS.131

4. Pyridoxine 5-phosphate:oxygen oxidoreductase (deaminating) (rxn00209_c0), EC 1.4.3.5
   O2 + Pyridoxine phosphate -> Pyridoxal phosphate + H2O2  (cytosol_0)
   Genes: kb|g.234910.CDS.1476 or kb|g.234910.CDS.879

5. rxn05116 (rxn05116_c0)
   H+ + 2-Amino-3-oxo-4-phosphonooxybutyrate -> CO2 + 3-Amino-2-oxopropyl phosphate  (cytosol_0)
   Genes: unknown gene